recon3d_qflux_pre190612 (kemplab/FBA-pipeline): Valine, leucine, and isoleucine metabolism
Organism: Homo sapiens
52 reactions and 43 genes.

reaction | equation | compartment | EC | gene rule | PMID
MMCD: Methylmalonyl Coenzyme A Decarboxylase | H+ + (S)-Methylmalonyl Coenzyme A → CO2 + Propanoyl Coenzyme A | cytosol | 4.1.1.9 | MLYCD | -
MMCDp: Methylmalonyl Coenzyme A Decarboxylase, Peroxisomal | H+ + (S)-Methylmalonyl Coenzyme A → CO2 + Propanoyl Coenzyme A | peroxisome | 4.1.1.9 | MLYCD | -
RE2292C: RE2292 | NAD+ + (R)-2-Hydroxy-4-Methylpentanoate ⇌ H+ + NADH + 4-Methyl-2-Oxopentanoate | cytosol | 1.1.1, 1.1.1.345 | - | -
RE1266C: RE1266 | Oxygen + 4-Methyl-2-Oxopentanoate → H+ + CO2 + Beta-Hydroxy-Beta-Methylbutyrate | cytosol | 3.2.1.1 | - | -
LEUTA: Leucine Transaminase | 2-Oxoglutarate + L-Leucine ⇌ L-Glutamate + 4-Methyl-2-Oxopentanoate | cytosol | 2.6.1.6 | BCAT1 | -
ILETA: Isoleucine Transaminase | 2-Oxoglutarate + L-Isoleucine ⇌ L-Glutamate + 3-Methyl-2-Oxopentanoate | cytosol | 2.6.1.42 | BCAT1 | -
2H3MVc: Formation of 2-Hydroxy-3-Methyl-Valerate | H+ + NADH + 3-Methyl-2-Oxopentanoate ⇌ NAD+ + 2-Hydroxy-3-Methyl-Valerate | cytosol | 1.1.1.27 | (LDHAL6A) or (LDHA) or (LDHB) or (LDHC) or (UEVLD) or (LDHAL6B) | -
VALTA: Valine Transaminase | 2-Oxoglutarate + L-Valine ⇌ L-Glutamate + 3-Methyl-2-Oxobutanoate | cytosol | 2.6.1.42 | BCAT1 | -
2HIVc: Formation of 2-Hydroxy-Isovalerate | H+ + NADH + 3-Methyl-2-Oxobutanoate ⇌ NAD+ + 2-Hydroxy-Isovalerate | cytosol | 1.1.1.27 | (LDHAL6A) or (LDHA) or (LDHB) or (LDHC) or (UEVLD) or (LDHAL6B) | -
PHACGLYc: Glycine N-Acyltransferase, Phenylacetate | Glycine + Phenylacetyl Coenzyme A → H+ + CoA + Phenylacetylglycine | cytosol | 2.3.1.13 | - | 15764292, 7492634, 21167146
3H3MGLTc: Formation of 3-Hydroxy-3-Methyl-Glutarate | H2O + Hydroxymethylglutaryl Coenzyme A → H+ + CoA + 3-Hydroxy-3-Methyl-Glutarate | cytosol | - | - | -
3MGLUTRc: Formation of 3-Methyl-Glutarate | H+ + NADPH + 3-Methyl-Glutaconate → NADP+ + 3-Methyl-Glutarate | cytosol | - | - | -
3HIVAcm: Formation of 3-Hydroxy-Isovalerate | H2O + 3-Hydroxyisovaleryl Coenzyme A → H+ + CoA + 3-Hydroxyisovaleric Acid | mitochondrion | - | - | -
3AIBTm: L-3-Aminoisobutyrate Transaminase, Mitochondrial | 2-Methyl-3-Oxopropanoate + L-Glutamate ⇌ 2-Oxoglutarate + (S)-3-Aminoisobutyric Acid | mitochondrion | 2.6.19.4 | ABAT | -
ILETAm: Isoleucine Transaminase, Mitochondrial | 2-Oxoglutarate + L-Isoleucine ⇌ L-Glutamate + 3-Methyl-2-Oxopentanoate | mitochondrion | 2.6.1.42 | BCAT2 | -
OIVD3m: 2-Oxoisovalerate Dehydrogenase (Acylating | NAD+ + CoA + 3-Methyl-2-Oxopentanoate → NADH + CO2 + 2-Methylbutanoyl Coenzyme A | mitochondrion | 1.8.1.4 | (DBT) and (DLD) and (BCKDHA) and (BCKDHB) | -
ACOAD10m: Acyl Coenzyme A Dehydrogenase (2-Methylbutanoyl Coenzyme A), Mitochondrial | 2-Methylbutanoyl Coenzyme A + FAD → 2-Methylcrotonoyl Coenzyme A + FADH2 | mitochondrion | 1.3.99.12 | (ACADM) or (ACADSB) | -
ECOAH9m: 2-Methylprop-2-Enoyl Coenzyme A (2-Methylbut-2-Enoyl Coenzyme A), Mitochondrial | H2O + 2-Methylcrotonoyl Coenzyme A ⇌ (2S,3S)-3-Hydroxy-2-Methylbutanoyl Coenzyme A | mitochondrion | 4.2.1.17 | (ECHS1) or (HADHA) and (HADHB) | -
HACD9m: 3-Hydroxyacyl Coenzyme A Dehydrogenase (2-Methylacetoacetyl Coenzyme A), Mitochondrial | NAD+ + (2S,3S)-3-Hydroxy-2-Methylbutanoyl Coenzyme A ⇌ H+ + NADH + 2-Methylacetoacetyl Coenzyme A | mitochondrion | 1.1.1.35 | (EHHADH) or (HSD17B10) or (HADH) | -
ACACT10m: Acetyl Coenzyme A C-Acetyltransferase, Mitochondrial | CoA + 2-Methylacetoacetyl Coenzyme A ⇌ Acetyl Coenzyme A + Propanoyl Coenzyme A | mitochondrion | 2.3.1.9 | (ACAA2) or (HADHB) or (ACAT1) | -
ACILEm: Acetylation of Isoleucine | Acetyl Coenzyme A + L-Isoleucine → H+ + CoA + Acetyl Isoleucine (Chemspider Id: 9964364) | mitochondrion | - | - | -
ACLEUm: Acetylation of Leucine | Acetyl Coenzyme A + L-Leucine → H+ + CoA + N-Acetylleucine | mitochondrion | - | - | -
PPCOACm: Propionyl Coenzyme A Carboxylase, Mitochondrial | Propanoyl Coenzyme A + ATP + Bicarbonate → H+ + ADP + Orthophosphate + (S)-Methylmalonyl Coenzyme A | mitochondrion | 6.4.1.3 | (PCCA) and (PCCB) | -
MMCDm: Methylmalonyl Coenzyme A Decarboxylase, Mitochondrial | H+ + (S)-Methylmalonyl Coenzyme A → CO2 + Propanoyl Coenzyme A | mitochondrion | 4.1.1.9 | MLYCD | -
MMEm: Methylmalonyl Coenzyme A Epimerase/Racemase | (R)-Methylmalonyl Coenzyme A ⇌ (S)-Methylmalonyl Coenzyme A | mitochondrion | 5.1.99.1 | MCEE | -
r0571: (S)-Methylmalonyl Coenzyme A Hydrolase | H2O + (S)-Methylmalonyl Coenzyme A ⇌ H+ + CoA + Methylmalonate | mitochondrion | 3.1.2.17 | - | -
r0643: (S)-Methylmalonate Semialdehyde:NAD+ Oxidoreductase Valine, Leucine And Isoleucine Degradation | H2O + NAD+ + 2-Methyl-3-Oxopropanoate ⇌ 2 H+ + NADH + Methylmalonate | mitochondrion | 1.2.1.3 | (ALDH2) or (ALDH1B1) or (ALDH9A1) or (ALDH3A2) or (ALDH7A1) | -
2M3HBUc: Formation of 2-Methyl-3-Hydroxy-Butyrate | H2O + (2S,3S)-3-Hydroxy-2-Methylbutanoyl Coenzyme A → H+ + CoA + 2-Methyl-3-Hydroxy-Butyrate | mitochondrion | - | - | -
RE2453M: Methylcrotonoyl Coenzyme A Carboxylase | ATP + Bicarbonate + 2-Methylcrotonoyl Coenzyme A ⇌ H+ + ADP + Orthophosphate + 2-Methylglutaconyl Coenzyme A | mitochondrion | 6.4.1.4 | (MCCC1) or (MCCC2) | -
RE2454M: Methylcrotonoyl Coenzyme A Carboxylase | H2O + 2-Methylglutaconyl Coenzyme A ⇌ H+ + CoA + 2-Methylglutaconic Acid | mitochondrion | 6.4.1.4 | (MCCC1) or (MCCC2) | -
r0603: (S)-2-Methylbutanoyl Coenzyme A:Acceptor 2, 3-Oxidoreductase Valine, Leucine And Isoleucine Degradation | 2-Methylbutanoyl Coenzyme A + Ubiquinone-10 → 2-Methylcrotonoyl Coenzyme A + Ubiquinol-10 | mitochondrion | 1.3.99.12 | (ACADSB) and ((ACADM) or (ACADS)) | -
LEUTAm: Leucine Transaminase, Mitochondrial | 2-Oxoglutarate + L-Leucine ⇌ L-Glutamate + 4-Methyl-2-Oxopentanoate | mitochondrion | 2.6.1.6 | BCAT2 | -
OIVD1m: 2-Oxoisovalerate Dehydrogenase (Acylating | NAD+ + CoA + 4-Methyl-2-Oxopentanoate → NADH + CO2 + Isovaleryl Coenzyme A | mitochondrion | 1.8.1.4 | (DBT) and (DLD) and (BCKDHA) and (BCKDHB) | -
ACOAD8m: Acyl Coenzyme A Dehydrogenase (Isovaleryl Coenzyme A), Mitochondrial | FAD + Isovaleryl Coenzyme A → FADH2 + 3-Methylbut-2-Enoyl Coenzyme A | mitochondrion | 1.3.99.10 | IVD | -
MCCCrm: Methylcrotonoyl Coenzyme A Carboxylase, Mitochondrial | ATP + Bicarbonate + 3-Methylbut-2-Enoyl Coenzyme A ⇌ H+ + ADP + Orthophosphate + Trans-3-Methylglutaconyl Coenzyme A | mitochondrion | 6.4.1.4 | (MCCC1) and (MCCC2) | -
MGCHrm: Methylglutaconyl Coenzyme A Hydratase (Reversible), Mitochondrial | H2O + Trans-3-Methylglutaconyl Coenzyme A ⇌ Hydroxymethylglutaryl Coenzyme A | mitochondrion | 4.2.1.18 | AUH | -
3MGLUTACc: Formation of 3-Methyl-Glutaconate | H2O + Trans-3-Methylglutaconyl Coenzyme A → H+ + CoA + 3-Methyl-Glutaconate | mitochondrion | - | - | -
r0655: 3-Methylbutanoyl Coenzyme A: (Acceptor) 2, 3-Oxidoreductase Valine, Leucine And Isoleucine Degradation | Isovaleryl Coenzyme A + Ubiquinone-10 → 3-Methylbut-2-Enoyl Coenzyme A + Ubiquinol-10 | mitochondrion | 1.3.99.10 | (ACADM) or (IVD) | -
VALTAm: Valine Transaminase, Mitochondiral | 2-Oxoglutarate + L-Valine ⇌ L-Glutamate + 3-Methyl-2-Oxobutanoate | mitochondrion | 2.6.1.42 | BCAT2 | -
OIVD2m: 2-Oxoisovalerate Dehydrogenase (Acylating | NAD+ + CoA + 3-Methyl-2-Oxobutanoate → NADH + CO2 + Isobutyryl Coenzyme A | mitochondrion | 1.8.1.4 | (DBT) and (DLD) and (BCKDHA) and (BCKDHB) | -
ACOAD9m: Acyl Coenzyme A Dehydrogenase (Isobutyryl Coenzyme A), Mitochondrial | FAD + Isobutyryl Coenzyme A → FADH2 + 2-Methylprop-2-Enoyl Coenzyme A | mitochondrion | 1.3.99.12 | (ACAD8) or (ACADM) | -
ECOAH12m: 3-Hydroxyacyl Coenzyme A Dehydratase (3-Hydroxyisobutyryl Coenzyme A), Mitochondrial | H2O + 2-Methylprop-2-Enoyl Coenzyme A ⇌ (S)-3-Hydroxyisobutyryl Coenzyme A | mitochondrion | 4.2.1.17 | (ECHS1) or (HADHA) and (HADHB) | -
3HBCOAHLm: 3-Hydroxyisobutyryl Coenzyme A Hydrolase, Mitochondrial | H2O + (S)-3-Hydroxyisobutyryl Coenzyme A → H+ + CoA + 3-Hydroxy-2-Methylpropanoate | mitochondrion | 3.1.2.4 | - | -
HIBDm: 3-Hydroxyisobutyrate Dehydrogenase, Mitochondrial | NAD+ + 3-Hydroxy-2-Methylpropanoate ⇌ H+ + NADH + 2-Methyl-3-Oxopropanoate | mitochondrion | 1.1.1.31 | HIBADH | -
MMSAD1m: Methylmalonate-Semialdehyde Dehydrogenase | NAD+ + CoA + 2-Methyl-3-Oxopropanoate → NADH + CO2 + Propanoyl Coenzyme A | mitochondrion | 1.2.1.27 | ALDH6A1 | -
MMTSADm: Malonate-Semialdehyde Dehydrogenase (Acetylating), Mitochondrial | NAD+ + CoA + 2-Methyl-3-Oxopropanoate → H+ + NADH + (R)-Methylmalonyl Coenzyme A | mitochondrion | 3.2.1.113 | - | -
MMMm: Methylmalonyl Coenzyme A Mutase | (R)-Methylmalonyl Coenzyme A ⇌ Succinyl Coenzyme A | mitochondrion | 5.4.99.2 | MMUT | -
OCOAT1m: 3-Oxoacid Coa-Transferase | Acetoacetate + Succinyl Coenzyme A → Acetoacetyl Coenzyme A + Succinate | mitochondrion | 2.8.3.5 | (OXCT1) or (OXCT2) | -
r0669: (S)-3-Hydroxyisobutyryl Coenzyme A Hydro-Lyase Valine, Leucine And Isoleucine Degradation | H2O + 2-Methylprop-2-Enoyl Coenzyme A → 3-Hydroxyisobutyryl Coenzyme A | mitochondrion | 4.2.1.17 | (ECHS1) and (EHHADH) and (HADHA) | -
r0560: 2-Methylpropanoyl Coenzyme A:Oxygen 2, 3-Oxidoreductase Valine, Leucine And Isoleucine Degradation | Isobutyryl Coenzyme A + Ubiquinone-10 → 2-Methylprop-2-Enoyl Coenzyme A + Ubiquinol-10 | mitochondrion | 1.3.99.2 | ACADS | -
RE3326M | Isobutyryl Coenzyme A + Dihydrolipoamide ⇌ CoA + S-(2-Methylpropanoyl)-Dihydrolipoamide | mitochondrion | 3.3.2.9 | BCKDHB | -
r0561: 2-Methylpropanoyl Coenzyme A:Enzyme N6- (Dihydrolipoyl)Lysine S- (2-Methylpropanoyl)Transferase Valine, Leucine And Isoleucine Degradation | CoA + S-(2-Methylpropanoyl)-Dihydrolipoamide → Isobutyryl Coenzyme A + Dihydrolipoamide | mitochondrion | 2.3.1.168 | DBT | -